One subsystem of SRR22360839_bin.3 (ParkinsonLab/Chicken_microbiome), a genome-scale metabolic model of an organism or community that the file does not name: 32 reactions and 4 genes.

1. Butyryl-[acyl-carrier protein]:malonyl-CoA C-acyltransferase(decarboxylating, oxoacyl- and enoyl-reducing), EC 1.3.1.9
   H+ + NADH + But-2-enoyl-[acyl-carrier protein] -> NAD + Butyryl-ACP  (cytosol)
   Genes: k141_114782_1231_2172
   KEGG R04429; MetaNetX MNXR108883

2. butyryl-[acyl-carrier protein]:malonyl-[acyl-carrier-protein] C-acyltransferase (decarboxylating), EC 2.3.1.179, 2.3.1.41
   H+ + Butyryl-ACP + Malonyl-acyl-carrierprotein- -> CO2 + ACP + 3-Oxohexanoyl-[acp]  (cytosol)
   Genes: k141_114782_237_1208 or k141_35842_1946_978 or k141_52095_2_1033
   KEGG R04952; MetaNetX MNXR109245

3. Tetradecanoyl-[acyl-carrier protein]:malonyl-CoA C-acyltransferase(decarboxylating, oxoacyl- and enoyl-reducing), EC 1.3.1.9
   H+ + NADH + (2E)-Tetradecenoyl-[acp] -> NAD + Myristoyl-ACP  (cytosol)
   Genes: k141_114782_1231_2172
   KEGG R04966; MetaNetX MNXR109255

4. Tetradecanoyl-[acyl-carrier protein]:malonyl-[acyl-carrier-protein] C-acyltransferase (decarboxylating), EC 2.3.1.179, 2.3.1.41
   H+ + Myristoyl-ACP + Malonyl-acyl-carrierprotein- -> CO2 + ACP + 3-oxohexadecanoyl-acp  (cytosol)
   Genes: k141_114782_237_1208 or k141_35842_1946_978 or k141_52095_2_1033
   KEGG R04968; MetaNetX MNXR109257

5. Dodecanoyl-[acyl-carrier protein]:malonyl-CoA C-acyltransferase(decarboxylating, oxoacyl- and enoyl-reducing), EC 1.3.1.9
   H+ + NADH + (2E)-Dodecenoyl-[acp] -> NAD + Dodecanoyl-ACP  (cytosol)
   Genes: k141_114782_1231_2172
   KEGG R04724; MetaNetX MNXR109080

6. dodecanoyl-[acyl-carrier-protein]:malonyl-[acyl-carrier-protein] C-acyltransferase (decarboxylating), EC 2.3.1.179, 2.3.1.41
   H+ + Dodecanoyl-ACP + Malonyl-acyl-carrierprotein- -> CO2 + ACP + 3-oxotetradecanoyl-acp  (cytosol)
   Genes: k141_114782_237_1208 or k141_35842_1946_978 or k141_52095_2_1033
   KEGG R04726; MetaNetX MNXR109082

7. Octanoyl-[acyl-carrier protein]:malonyl-CoA C-acyltransferase(decarboxylating, oxoacyl- and enoyl-reducing), EC 1.3.1.9
   H+ + NADH + (2E)-Octenoyl-[acp] -> NAD + Octanoyl-ACP  (cytosol)
   Genes: k141_114782_1231_2172
   KEGG R04958; MetaNetX MNXR109249

8. Octanoyl-[acyl-carrier protein]:malonyl-[acyl-carrier-protein] C-acyltransferase (decarboxylating), EC 2.3.1.179, 2.3.1.41
   H+ + Octanoyl-ACP + Malonyl-acyl-carrierprotein- -> CO2 + 3-oxodecanoyl-acp + ACP  (cytosol)
   Genes: k141_114782_237_1208 or k141_35842_1946_978 or k141_52095_2_1033
   KEGG R04960; MetaNetX MNXR109251

9. Hexanoyl-[acyl-carrier protein]:malonyl-CoA C-acyltransferase(decarboxylating, oxoacyl- and enoyl-reducing), EC 1.3.1.9
   H+ + NADH + (2E)-Hexenoyl-[acp] -> NAD + Hexanoyl-ACP  (cytosol)
   Genes: k141_114782_1231_2172
   KEGG R04955; MetaNetX MNXR109246

10. hexanoyl-[acyl-carrier protein]:malonyl-[acyl-carrier-protein] C-acyltransferase (decarboxylating), EC 2.3.1.179, 2.3.1.41
   H+ + Hexanoyl-ACP + Malonyl-acyl-carrierprotein- -> CO2 + ACP + 3-oxooctanoyl-acp  (cytosol)
   Genes: k141_114782_237_1208 or k141_35842_1946_978 or k141_52095_2_1033
   KEGG R04957; MetaNetX MNXR109248

11. Decanoyl-[acyl-carrier protein]:malonyl-CoA C-acyltransferase(decarboxylating, oxoacyl- and enoyl-reducing), EC 1.3.1.9
   H+ + NADH + (2E)-Decenoyl-[acp] -> NAD + Decanoyl-ACP  (cytosol)
   Genes: k141_114782_1231_2172
   KEGG R04961; MetaNetX MNXR109252

12. Decanoyl-[acyl-carrier protein]:malonyl-[acyl-carrier-protein] C-acyltransferase (decarboxylating), EC 2.3.1.179, 2.3.1.41
   H+ + Decanoyl-ACP + Malonyl-acyl-carrierprotein- -> CO2 + ACP + 3-oxododecanoyl-acp  (cytosol)
   Genes: k141_114782_237_1208 or k141_35842_1946_978 or k141_52095_2_1033
   KEGG R04963; MetaNetX MNXR109254

13. Hexadecanoyl-[acyl-carrier protein]:malonyl-CoA C-acyltransferase(decarboxylating, oxoacyl- and enoyl-reducing), EC 1.3.1.9
   H+ + NADH + (2E)-Hexadecenoyl-[acp] -> NAD + hexadecanoyl-acp  (cytosol)
   Genes: k141_114782_1231_2172
   KEGG R04969; MetaNetX MNXR109258

14. acyl-[acyl-carrier-protein]:NAD+ oxidoreductase, EC 1.3.1.9
   H+ + NADH + trans-2,3-Dehydroacyl-[acyl-carrier protein] -> NAD + Acyl-[acyl-carrier protein]  (cytosol)
   Genes: k141_114782_1231_2172
   KEGG R01403; MetaNetX MNXR106970

15. rxn07579, EC 1.3.1.9
   H+ + NADH + (2E)-Octadecenoyl-[acp] -> NAD + Stearoyl-[acyl-carrier protein]  (cytosol)
   Genes: k141_114782_1231_2172
   KEGG R07765; MetaNetX MNXR111353

16. 3-oxoacyl-[acyl-carrier-protein] synthase (n-C12:1), EC 2.3.1.179, 2.3.1.41
   H+ + Malonyl-acyl-carrierprotein- + cis-dec-3-enoyl-[acyl-carrier protein] -> CO2 + ACP + 3-oxo-cis-dodec-5-enoyl-[acyl-carrier protein]  (cytosol)
   Genes: k141_35842_1946_978 or k141_52095_2_1033

17. enoyl-[acyl-carrier-protein] reductase (NADH) (n-C12:1), EC 1.3.1.9
   H+ + NADH + trans-3-cis-5-dodecenoyl-[acyl-carrier protein] <-> NAD + cis-dodec-5-enoyl-[acyl-carrier protein]  (cytosol)
   Genes: k141_114782_1231_2172

18. 3-oxoacyl-[acyl-carrier-protein] synthase (n-C14:1), EC 2.3.1.179, 2.3.1.41
   H+ + Malonyl-acyl-carrierprotein- + cis-dodec-5-enoyl-[acyl-carrier protein] -> CO2 + ACP + 3-oxo-cis-myristol-7-eoyl-[acyl-carrier protein]  (cytosol)
   Genes: k141_35842_1946_978 or k141_52095_2_1033

19. enoyl-[acyl-carrier-protein] reductase (NADH) (n-C14:1), EC 1.3.1.9
   H+ + NADH + trans-3-cis-7-myristoleoyl-[acyl-carrier protein] <-> NAD + Tetradecenoyl-ACP  (cytosol)
   Genes: k141_114782_1231_2172

20. 3-oxoacyl-[acyl-carrier-protein] synthase (n-C16:1), EC 2.3.1.179, 2.3.1.41
   H+ + Malonyl-acyl-carrierprotein- + Tetradecenoyl-ACP -> CO2 + ACP + 3-oxo-cis-palm-9-eoyl-[acyl-carrier protein]  (cytosol)
   Genes: k141_35842_1946_978 or k141_52095_2_1033

21. trans hexadecenoyl-[acp] reductase, EC 1.3.1.9
   H+ + NADH + (2E)-Hexadecenoyl-[acp] -> NAD + Palmitoyl-ACP  (cytosol)
   Genes: k141_114782_1231_2172

22. 3-oxoacyl-[acyl-carrier-protein] synthase (n-C18:0), EC 2.3.1.179, 2.3.1.41
   H+ + Malonyl-acyl-carrierprotein- + Palmitoyl-ACP -> CO2 + ACP + 3-Oxooctadecanoyl-[acyl-carrier protein]  (cytosol)
   Genes: k141_35842_1946_978 or k141_52095_2_1033

23. enoyl-[acyl-carrier-protein] reductase (NADH) (n-C16:1), EC 1.3.1.9
   H+ + NADH + trans-3-cis-9-palmitoleoyl-[acyl-carrier protein] <-> NAD + Hexadecenoyl-ACP  (cytosol)
   Genes: k141_114782_1231_2172

24. 3-oxoacyl-[acyl-carrier-protein] synthase (n-C18:1), EC 2.3.1.179, 2.3.1.41
   H+ + Malonyl-acyl-carrierprotein- + Hexadecenoyl-ACP -> CO2 + ACP + 3-oxo-cis-vacc-11-enoyl-[acyl-carrier protein]  (cytosol)
   Genes: k141_35842_1946_978 or k141_52095_2_1033

25. enoyl-[acyl-carrier-protein] reductase (NADH) (n-C18:1), EC 1.3.1.9
   H+ + NADH + trans-3-cis-11-vacceoyl-[acyl-carrier protein] <-> NAD + Octadecenoyl-ACP  (cytosol)
   Genes: k141_114782_1231_2172

26. b-ketoacyl synthetase (Iso-C14:0), EC 2.3.1.179, 2.3.1.41
   12 H+ + 8 NADPH + 4 Malonyl-acyl-carrierprotein- + Iso-C6:0 ACP -> 4 H2O + 4 CO2 + 8 NADP + 4 ACP + Iso-C14:0 ACP  (cytosol)
   Genes: k141_35842_1946_978 or k141_52095_2_1033

27. b-ketoacyl synthetase (Iso-C15:0), EC 2.3.1.179, 2.3.1.41
   12 H+ + 8 NADPH + 4 Malonyl-acyl-carrierprotein- + Iso-C7:0 ACP -> 4 H2O + 4 CO2 + 8 NADP + 4 ACP + iso-C15:0 ACP  (cytosol)
   Genes: k141_35842_1946_978 or k141_52095_2_1033

28. b-ketoacyl synthetase (C15:0), EC 2.3.1.179, 2.3.1.41
   15 H+ + 10 NADPH + 5 Malonyl-acyl-carrierprotein- + Fatty Acid (n-C5:0 ACP) -> 5 H2O + 5 CO2 + 10 NADP + 5 ACP + pentadecanoyl-ACP (n-C15:0ACP)  (cytosol)
   Genes: k141_35842_1946_978 or k141_52095_2_1033

29. b-ketoacyl synthetase (Iso-C16:0), EC 2.3.1.179, 2.3.1.41
   15 H+ + 10 NADPH + 5 Malonyl-acyl-carrierprotein- + Iso-C6:0 ACP -> 5 H2O + 5 CO2 + 10 NADP + 5 ACP + Iso-C16:0 ACP  (cytosol)
   Genes: k141_35842_1946_978 or k141_52095_2_1033

30. b-ketoacyl synthetase (C17:0), EC 2.3.1.179, 2.3.1.41
   18 H+ + 12 NADPH + 6 Malonyl-acyl-carrierprotein- + Fatty Acid (n-C5:0 ACP) -> 6 H2O + 6 CO2 + 12 NADP + 6 ACP + heptadecanoyl-ACP (n-C17:0ACP)  (cytosol)
   Genes: k141_35842_1946_978 or k141_52095_2_1033

31. MALONYL-ACPDECARBOX-RXN, EC 2.3.1.179, 2.3.1.41
   H+ + Malonyl-acyl-carrierprotein- -> CO2 + Acetyl-ACP  (cytosol)
   Genes: k141_35842_1946_978 or k141_52095_2_1033

32. Acyl-[acyl-carrier-protein]:malonyl-[acyl-carrier-protein] C-acyltransferase (decarboxylating), EC 2.3.1.179, 2.3.1.41
   H+ + Malonyl-acyl-carrierprotein- + Acetyl-ACP -> CO2 + ACP + Acetoacetyl-ACP  (cytosol)
   Genes: k141_114782_237_1208 or k141_35842_1946_978 or k141_52095_2_1033
   KEGG R04355; MetaNetX MNXR100912

Subsystem: gondoate biosynthesis (anaerobic)